Reactions with no subsystem in Homo sapiens
Subsystem of S1SBMLmodel (Benjamin-Reyes-S/MitoCore-curation-workflow), a genome-scale metabolic model of Homo sapiens. It holds 1 reaction.

1. Glycogen transport (Glycogen_t)
   Glycogen C6H10O5 [extracellular space] <=> Glycogen C6H10O5 [cytosol]